One subsystem of AGORA2 Streptococcus pneumoniae 670 6B, a genome-scale metabolic model of Streptococcus pneumoniae 670 6B, version 2.01: 123 reactions and 16 genes.

- 14-methyl-hexa-decanoyl-ACP + CoA <=> acyl carrier protein + fa12coa,Anteiso-C17:0 CoA Anteisoheptadecanoyl-CoA in the cytosol. 14-methyl-hexa-decanoyl-ACP[acyl-carrier-protein] transferase (EC 2.3.1.180), encoded by SP670_RS02475.
- 2-methylbutanoyl-CoA(4-) + acyl carrier protein <=> 2-methylbutanoyl-ACP,2-methylbutyryl-ACP + CoA in the cytosol. 2-methylbutanoyl-CoA[acyl-carrier-protein] transferase (EC 2.3.1.180), encoded by SP670_RS02475.
- 12-methyl-tetra-decanoyl-ACP + CoA <=> acyl carrier protein + fa4coa,Anteiso-C15:0 CoA Anteisopentadecanoyl-CoA in the cytosol. 12-methyl-tetra-decanoyl-ACP[acyl-carrier-protein] transferase (EC 2.3.1.180), encoded by SP670_RS02475.
- acyl carrier protein + isobutyryl-CoA(4-) <=> 2-methylpropionyl-ACP,isobutyryl-ACP + CoA in the cytosol. 2-methylpropionyl-CoA[acyl-carrier-protein] transferase (EC 2.3.1.180), encoded by SP670_RS02475.
- 14-methyl-pentadecanoyl-ACP + CoA <=> acyl carrier protein + fa6coa,Iso-C16:0 CoA Isohexadecanoyl-CoA in the cytosol. 14-methyl-pentadecanoyl-ACP[acyl-carrier-protein] transferase (EC 2.3.1.180), encoded by SP670_RS02475.
- 15-methyl-hexa-decanoyl-ACP + CoA <=> acyl carrier protein + fa11coa, Iso-C17:0 CoA Isoheptadecanoyl-CoA in the cytosol. 15-methyl-hexa-decanoyl-ACP[acyl-carrier-protein] transferase (EC 2.3.1.180), encoded by SP670_RS02475.
- 13-methyl-tetra-decanoyl-ACP + CoA <=> acyl carrier protein + fa3coa,Iso-C15:0 CoA Isopentadecanoyl-CoA in the cytosol. 13-methyl-tetra-decanoyl-ACP[acyl-carrier-protein] transferase (EC 2.3.1.180), encoded by SP670_RS02475.
- 12-methyl-tridecanoyl-ACP + CoA <=> acyl carrier protein + fa1coa,Iso-C14:0 CoA Isotetradecanoyl-CoA in the cytosol. 12-methyl-tridecanoyl-ACP[acyl-carrier-protein] transferase (EC 2.3.1.180), encoded by SP670_RS02475.
- acyl carrier protein + Isovaleryl-CoA <=> 3-methylbutanoyl-ACP,isovaleryl-ACP + CoA in the cytosol. 3-methylbutanoyl-CoA[acyl-carrier-protein] transferase (EC 2.3.1.180), encoded by SP670_RS02475.
- CoA + Palmitoyl-ACP (n-C16:0ACP) <=> acyl carrier protein + Palmitoyl-CoA (n-C16:0CoA) in the cytosol. hexadecanoyl-ACP[acyl-carrier-protein] transferase (EC 2.3.1.180), encoded by SP670_RS02475.
- CoA + Octadecanoyl-ACP (n-C18:0ACP) <=> acyl carrier protein + Stearoyl-CoA (n-C18:0CoA) in the cytosol. stearyl-ACP[acyl-carrier-protein] transferase (EC 2.3.1.180), encoded by SP670_RS02475.
- CoA + Myristoyl-ACP (n-C14:0ACP) <=> acyl carrier protein + Tetradecanoyl-CoA (n-C14:0CoA) in the cytosol. tetradecanoyl-ACP[acyl-carrier-protein] transferase (EC 2.3.1.180), encoded by SP670_RS02475.
- 1-tetradecanoyl-sn-glycerol 3-phosphate + Tetradecanoyl-CoA (n-C14:0CoA) => CoA + 1,2-ditetradecanoyl-sn-glycerol 3-phosphate in the cytosol. myristoyl-1-acylglycerol-3-phosphate O-acyltransferase (EC 2.3.1.51), encoded by SP670_RS08460.
- CTP + H+ + 1,2-ditetradecanoyl-sn-glycerol 3-phosphate => CDP-1,2-ditetradecanoylglycerol + Diphosphate in the cytosol. CDP-diacylglycerol synthetase (n-C14:0) (EC 2.7.7.41), encoded by SP670_RS01685.
- CDP-1,2-ditetradecanoylglycerol + Glycerol 3-phosphate => CMP + H+ + Phosphatidylglycerophosphate (ditetradecanoyl, n-C14:0) in the cytosol. Phosphatidylglycerol synthase (n-C14:0) (EC 2.7.8.5), encoded by SP670_RS12000.
- H2O + Phosphatidylglycerophosphate (ditetradecanoyl, n-C14:0) => Phosphatidylglycerol (ditetradecanoyl, n-C14:0) + phosphate in the cytosol. phosphatidylglycerol phosphate phosphatase (n-C14:0) (EC 3.1.3.27), encoded by SP670_RS10045.
- 2 Phosphatidylglycerol (ditetradecanoyl, n-C14:0) <=> cardiolipin (tetratetradecanoyl, n-C14:0) + Glycerol in the cytosol. myristoyl-cardiolipin synthase (EC 2.7.8.-), encoded by SP670_RS01370.
- 2 Phosphatidylglycerol (dihexadecanoyl, n-C16:0) <=> cardiolipin (tetrahexadecanoyl, n-C16:0) + Glycerol in the cytosol. palmitoyl-cardiolipin synthase (EC 2.7.8.-), encoded by SP670_RS01370.
- 2 Phosphatidylglycerol (dioctadecanoyl, n-C18:0) <=> cardiolipin (tetraoctadecanoyl, n-C18:0) + Glycerol in the cytosol. stearoyl-cardiolipin synthase (EC 2.7.8.-), encoded by SP670_RS01370.
- 2 Phosphatidylglycerol (12-methyl-tetradecanoyl, anteiso-C15) <=> cardiolipin (12-methyl-tetradecanoyl, anteiso-C15) + Glycerol in the cytosol. anteisopentadecanoyl-cardiolipin synthase (EC 2.7.8.-), encoded by SP670_RS01370.
- 2 Phosphatidylglycerol (14-methyl-hexadecanoyl, anteiso-C17) <=> cardiolipin (14-methyl-hexadecanoyl, anteiso-C17) + Glycerol in the cytosol. anteisoheptadecanoyl-cardiolipin synthase (EC 2.7.8.-), encoded by SP670_RS01370.
- 2 Phosphatidylglycerol (12-methyltridecanoyl, iso-C14) <=> cardiolipin (12-methyl-tridecanoyl, iso-C14) + Glycerol in the cytosol. isotetradecanoyl-cardiolipin synthase (EC 2.7.8.-), encoded by SP670_RS01370.
- 2 Phosphatidylglycerol (13-methyltetradecanoyl, iso-C15) <=> cardiolipin (13-methyl-tetradecanoyl, iso-C15) + Glycerol in the cytosol. isopentadecanoyl-cardiolipin synthase (EC 2.7.8.-), encoded by SP670_RS01370.
- 2 Phosphatidylglycerol (14-methylpentadecanoyl, iso-C16) <=> cardiolipin (14-methyl-pentadecanoyl, iso-C16) + Glycerol in the cytosol. isohexadecanoyl-cardiolipin synthase (EC 2.7.8.-), encoded by SP670_RS01370.
- 2 Phosphatidylglycerol (15-methyl-hexadecanoyl, iso-C17) <=> cardiolipin (15-methyl-hexadecanoyl, iso-C17) + Glycerol in the cytosol. isoheptadecanoyl-cardiolipin synthase (EC 2.7.8.-), encoded by SP670_RS01370.
- Glycerol + NAD+ => glycerone + H+ + NADH in the cytosol. Glycerol dehydrogenase (EC 1.1.1.6), encoded by SP670_RS01640.
- ATP + Glycerol => ADP + Glycerol 3-phosphate + H+ in the cytosol. Glycerol Kinase (EC 2.7.1.30), encoded by SP670_RS11835.
- Dodecanoyl-ACP (n-C12:0ACP) + Glycerol 3-phosphate => 1-acyl-sn-glycerol 3-phosphate(2-) + acyl carrier protein in the cytosol. glycerol-3-phosphate acyltransferase (C12:0) (EC 2.3.1.15), encoded by SP670_RS00580 and SP670_RS07305.
- 1-acyl-sn-glycerol 3-phosphate(2-) + Dodecanoyl-ACP (n-C12:0ACP) => acyl carrier protein + 1,2-didodecanoyl-sn-glycerol 3-phosphate in the cytosol. 1-tetradecanoyl-sn-glycerol 3-phosphate O-acyltransferase (n-C12:0) (EC 2.3.1.51), encoded by SP670_RS08460.
- CTP + H+ + 1,2-didodecanoyl-sn-glycerol 3-phosphate => CDP-1,2-didodecanoylglycerol + Diphosphate in the cytosol. CDP-diacylglycerol synthetase (n-C12:0) (EC 2.7.7.41), encoded by SP670_RS01685.
- CDP-1,2-didodecanoylglycerol + Glycerol 3-phosphate => CMP + H+ + Phosphatidylglycerophosphate (didodecanoyl, n-C12:0) in the cytosol. Phosphatidylglycerol synthase (n-C12:0) (EC 2.7.8.5), encoded by SP670_RS12000.
- H2O + Phosphatidylglycerophosphate (didodecanoyl, n-C12:0) => Phosphatidylglycerol (didodecanoyl, n-C12:0) + phosphate in the cytosol. phosphatidylglycerol phosphate phosphatase (n-C14:0) (EC 3.1.3.27), encoded by SP670_RS10045.
- Glycerol 3-phosphate + Myristoyl-ACP (n-C14:0ACP) => 1-tetradecanoyl-sn-glycerol 3-phosphate + acyl carrier protein in the cytosol. glycerol-3-phosphate acyltransferase (C14:0) (EC 2.3.1.15), encoded by SP670_RS07305 and SP670_RS00580.
- 1-tetradecanoyl-sn-glycerol 3-phosphate + Myristoyl-ACP (n-C14:0ACP) => acyl carrier protein + 1,2-ditetradecanoyl-sn-glycerol 3-phosphate in the cytosol. 1-tetradecanoyl-sn-glycerol 3-phosphate O-acyltransferase (n-C14:0) (EC 2.3.1.51), encoded by SP670_RS08460.
- Glycerol 3-phosphate + cis-tetradec-7-enoyl-[acyl-carrier protein] (n-C14:1) => 1-tetradec-7-enoyl-sn-glycerol 3-phosphate + acyl carrier protein in the cytosol. glycerol-3-phosphate acyltransferase (C14:1) (EC 2.3.1.15), encoded by SP670_RS07305 and SP670_RS00580.
- 1-tetradec-7-enoyl-sn-glycerol 3-phosphate + cis-tetradec-7-enoyl-[acyl-carrier protein] (n-C14:1) => acyl carrier protein + 1,2-ditetradec-7-enoyl-sn-glycerol 3-phosphate in the cytosol. 1-tetradec-7-enoyl-sn-glycerol 3-phosphate O-acyltransferase (n-C14:1) (EC 2.3.1.51), encoded by SP670_RS08460.
- CTP + H+ + 1,2-ditetradec-7-enoyl-sn-glycerol 3-phosphate => CDP-1,2-ditetradec-7-enoylglycerol + Diphosphate in the cytosol. CDP-diacylglycerol synthetase (n-C14:1) (EC 2.7.7.41), encoded by SP670_RS01685.
- CDP-1,2-ditetradec-7-enoylglycerol + Glycerol 3-phosphate => CMP + H+ + Phosphatidylglycerophosphate (ditetradec-7-enoyl, n-C14:1) in the cytosol. Phosphatidylglycerol synthase (n-C14:1) (EC 2.7.8.5), encoded by SP670_RS12000.
- H2O + Phosphatidylglycerophosphate (ditetradec-7-enoyl, n-C14:1) => Phosphatidylglycerol (ditetradec-7-enoyl, n-C14:1) + phosphate in the cytosol. phosphatidylglycerol phosphate phosphatase (n-C14:1) (EC 3.1.3.27), encoded by SP670_RS10045.
- Glycerol 3-phosphate + Palmitoyl-ACP (n-C16:0ACP) => 1-hexadecanoyl-sn-glycerol 3-phosphate + acyl carrier protein in the cytosol. glycerol-3-phosphate acyltransferase (C16:0) (EC 2.3.1.15), encoded by SP670_RS07305 and SP670_RS00580.
- 1-hexadecanoyl-sn-glycerol 3-phosphate + Palmitoyl-CoA (n-C16:0CoA) => CoA + 1,2-dihexadecanoyl-sn-glycerol 3-phosphate in the cytosol. palmitoyl-1-acylglycerol-3-phosphate O-acyltransferase (EC 2.3.1.51), encoded by SP670_RS08460.
- CTP + H+ + 1,2-dihexadecanoyl-sn-glycerol 3-phosphate => CDP-1,2-dihexadecanoylglycerol + Diphosphate in the cytosol. CDP-diacylglycerol synthetase (n-C16:0) (EC 2.7.7.41), encoded by SP670_RS01685.
- CDP-1,2-dihexadecanoylglycerol + Glycerol 3-phosphate => CMP + H+ + Phosphatidylglycerophosphate (dihexadecanoyl, n-C16:0) in the cytosol. Phosphatidylglycerol synthase (n-C16:0) (EC 2.7.8.5), encoded by SP670_RS12000.
- H2O + Phosphatidylglycerophosphate (dihexadecanoyl, n-C16:0) => Phosphatidylglycerol (dihexadecanoyl, n-C16:0) + phosphate in the cytosol. phosphatidylglycerol phosphate phosphatase (n-C16:0) (EC 3.1.3.27), encoded by SP670_RS10045.
- 1-hexadecanoyl-sn-glycerol 3-phosphate + Palmitoyl-ACP (n-C16:0ACP) => acyl carrier protein + 1,2-dihexadecanoyl-sn-glycerol 3-phosphate in the cytosol. 1-hexadecanoyl-sn-glycerol 3-phosphate O-acyltransferase (n-C16:0) (EC 2.3.1.51), encoded by SP670_RS08460.
- Glycerol 3-phosphate + cis-hexadec-9-enoyl-[acyl-carrier protein] (n-C16:1) => 1-hexadec-9-enoyl-sn-glycerol 3-phosphate + acyl carrier protein in the cytosol. glycerol-3-phosphate acyltransferase (C16:1) (EC 2.3.1.15), encoded by SP670_RS00580 and SP670_RS07305.
- 1-hexadec-9-enoyl-sn-glycerol 3-phosphate + cis-hexadec-9-enoyl-[acyl-carrier protein] (n-C16:1) => acyl carrier protein + 1,2-dihexadec-9-enoyl-sn-glycerol 3-phosphate in the cytosol. 1-hexadec-7-enoyl-sn-glycerol 3-phosphate O-acyltransferase (n-C16:1) (EC 2.3.1.51), encoded by SP670_RS08460.
- CTP + H+ + 1,2-dihexadec-9-enoyl-sn-glycerol 3-phosphate => CDP-1,2-dihexadec-9-enoylglycerol + Diphosphate in the cytosol. CDP-diacylglycerol synthetase (n-C16:1) (EC 2.7.7.41), encoded by SP670_RS01685.
- CDP-1,2-dihexadec-9-enoylglycerol + Glycerol 3-phosphate => CMP + H+ + Phosphatidylglycerophosphate (dihexadec-9-enoyl, n-C16:1) in the cytosol. Phosphatidylglycerol synthase (n-C16:1) (EC 2.7.8.5), encoded by SP670_RS12000.
- H2O + Phosphatidylglycerophosphate (dihexadec-9-enoyl, n-C16:1) => Phosphatidylglycerol (dihexadec-9-enoyl, n-C16:1) + phosphate in the cytosol. phosphatidylglycerol phosphate phosphatase (n-C16:1) (EC 3.1.3.27), encoded by SP670_RS10045.
- Glycerol 3-phosphate + Octadecanoyl-ACP (n-C18:0ACP) => 1-octadecanoyl-sn-glycerol 3-phosphate + acyl carrier protein in the cytosol. glycerol-3-phosphate acyltransferase (C18:0) (EC 2.3.1.15), encoded by SP670_RS07305 and SP670_RS00580.
- 1-octadecanoyl-sn-glycerol 3-phosphate + Stearoyl-CoA (n-C18:0CoA) => CoA + 1,2-dioctadecanoyl-sn-glycerol 3-phosphate in the cytosol. stearoyl-1-acylglycerol-3-phosphate O-acyltransferase (EC 2.3.1.51), encoded by SP670_RS08460.
- CTP + H+ + 1,2-dioctadecanoyl-sn-glycerol 3-phosphate => CDP-1,2-dioctadecanoylglycerol + Diphosphate in the cytosol. CDP-diacylglycerol synthetase (n-C18:0) (EC 2.7.7.41), encoded by SP670_RS01685.
- CDP-1,2-dioctadecanoylglycerol + Glycerol 3-phosphate => CMP + H+ + Phosphatidylglycerophosphate (dioctadecanoyl, n-C18:0) in the cytosol. Phosphatidylglycerol synthase (n-C18:0) (EC 2.7.8.5), encoded by SP670_RS12000.
- H2O + Phosphatidylglycerophosphate (dioctadecanoyl, n-C18:0) => Phosphatidylglycerol (dioctadecanoyl, n-C18:0) + phosphate in the cytosol. phosphatidylglycerol phosphate phosphatase (n-C18:0) (EC 3.1.3.27), encoded by SP670_RS10045.
- CDP-1,2-dioctadecanoylglycerol + L-serine => CMP + H+ + phosphatidylserine (dioctadecanoyl, n-C18:0) in the cytosol. Phosphatidylserine syntase (n-C18:0) (EC 2.7.8.8), no gene assigned.
- H+ + phosphatidylserine (dioctadecanoyl, n-C18:0) => CO2 + phosphatidylethanolamine (dioctadecanoyl, n-C18:0) in the cytosol. Phosphatidylserine decarboxylase (n-C18:0) (EC 4.1.1.65), no gene assigned.
- H2O + 1,2-dioctadecanoyl-sn-glycerol 3-phosphate => 1,2-Diacyl-sn-glycerol (dioctadecanoyl, n-C18:0) + phosphate in the cytosol. Phosphatidate phosphatase (n-C18:0) (EC 3.1.3.4), no gene assigned.
- 1,2-Diacyl-sn-glycerol (dioctadecanoyl, n-C18:0) + ATP => ADP + H+ + 1,2-dioctadecanoyl-sn-glycerol 3-phosphate in the cytosol. diacylglycerol kinase (n-C18:0) (EC 2.7.1.107), encoded by SP670_RS06695.
- 1-octadecanoyl-sn-glycerol 3-phosphate + Octadecanoyl-ACP (n-C18:0ACP) => acyl carrier protein + 1,2-dioctadecanoyl-sn-glycerol 3-phosphate in the cytosol. 1-octadecanoyl-sn-glycerol 3-phosphate O-acyltransferase (n-C18:0) (EC 2.3.1.51), encoded by SP670_RS08460.
- Glycerol 3-phosphate + cis-octadec-11-enoyl-[acyl-carrier protein] (n-C18:1) => 1-octadec-11-enoyl-sn-glycerol 3-phosphate + acyl carrier protein in the cytosol. glycerol-3-phosphate acyltransferase (C18:1) (EC 2.3.1.15), encoded by SP670_RS07305 and SP670_RS00580.
- 1-octadec-11-enoyl-sn-glycerol 3-phosphate + cis-octadec-11-enoyl-[acyl-carrier protein] (n-C18:1) => acyl carrier protein + 1,2-dioctadec-11-enoyl-sn-glycerol 3-phosphate in the cytosol. 1-octadec-7-enoyl-sn-glycerol 3-phosphate O-acyltransferase (n-C18:1) (EC 2.3.1.51), encoded by SP670_RS08460.
- CTP + H+ + 1,2-dioctadec-11-enoyl-sn-glycerol 3-phosphate => CDP-1,2-dioctadec-11-enoylglycerol + Diphosphate in the cytosol. CDP-diacylglycerol synthetase (n-C18:1) (EC 2.7.7.41), encoded by SP670_RS01685.
- CDP-1,2-dioctadec-11-enoylglycerol + Glycerol 3-phosphate => CMP + H+ + Phosphatidylglycerophosphate (dioctadec-11-enoyl, n-C18:1) in the cytosol. Phosphatidylglycerol synthase (n-C18:1) (EC 2.7.8.5), encoded by SP670_RS12000.
- H2O + Phosphatidylglycerophosphate (dioctadec-11-enoyl, n-C18:1) => Phosphatidylglycerol (dioctadec-11-enoyl, n-C18:1) + phosphate in the cytosol. phosphatidylglycerol phosphate phosphatase (n-C18:1) (EC 3.1.3.27), encoded by SP670_RS10045.
- fa4coa,Anteiso-C15:0 CoA Anteisopentadecanoyl-CoA + Glycerol 3-phosphate + H+ => 1-anteisopentadecanoyl-sn-glycerol 3-phosphate (12-methyl-tetradecanoyl, anteiso-C15) + CoA in the cytosol. anteisopentadecanoyl-glycerol-3-phosphate O-acyltransferase (EC 2.3.1.15), encoded by SP670_RS07305 and SP670_RS00580.
- 1-anteisopentadecanoyl-sn-glycerol 3-phosphate (12-methyl-tetradecanoyl, anteiso-C15) + fa4coa,Anteiso-C15:0 CoA Anteisopentadecanoyl-CoA => CoA + H+ + 1,2-dianteisopentadecanoyl-sn-glycerol 3-phosphate (12-methyl-tetradecanoyl, anteiso-C15) in the cytosol. anteisopentadecanoyl-1-acylglycerol-3-phosphate O-acyltransferase (EC 2.3.1.51), encoded by SP670_RS08460.
- CTP + H+ + 1,2-dianteisopentadecanoyl-sn-glycerol 3-phosphate (12-methyl-tetradecanoyl, anteiso-C15) => CDP-1,2-dianteisopentadecanoylglycerol (12-methyl-tetradecanoyl, anteiso-C15) + Diphosphate in the cytosol. anteisopentadecanoyl-phosphatidate cytidylyltransferase (EC 2.7.7.41), encoded by SP670_RS01685.
- CDP-1,2-dianteisopentadecanoylglycerol (12-methyl-tetradecanoyl, anteiso-C15) + Glycerol 3-phosphate => CMP + H+ + Phosphatidylglycerophosphate (12-methyl-tetradecanoyl, anteiso-C15) in the cytosol. anteisopentadecanoyl-CDPdiacylglycerolsn-glycerol-3-phosphate 3-phosphatidyltransferase (EC 2.7.8.5), encoded by SP670_RS12000.
- H2O + Phosphatidylglycerophosphate (12-methyl-tetradecanoyl, anteiso-C15) => Phosphatidylglycerol (12-methyl-tetradecanoyl, anteiso-C15) + phosphate in the cytosol. anteisopentadecanoyl-Phosphatidylglycerophosphate phosphohydrolase (EC 3.1.3.27), encoded by SP670_RS10045.
- fa12coa,Anteiso-C17:0 CoA Anteisoheptadecanoyl-CoA + Glycerol 3-phosphate => 1-anteisoheptadecanoyl-sn-glycerol 3-phosphate (14-methyl-hexadecanoyl, anteiso-C17) + CoA in the cytosol. anteisoheptadecanoyl-glycerol-3-phosphate O-acyltransferase (EC 2.3.1.15), encoded by SP670_RS07305 and SP670_RS00580.
- 1-anteisoheptadecanoyl-sn-glycerol 3-phosphate (14-methyl-hexadecanoyl, anteiso-C17) + fa12coa,Anteiso-C17:0 CoA Anteisoheptadecanoyl-CoA => CoA + 1,2-dianteisoheptadecanoyl-sn-glycerol 3-phosphate (14-methyl-hexadecanoyl, anteiso-C17) in the cytosol. anteisoheptadecanoyl-1-acylglycerol-3-phosphate O-acyltransferase (EC 2.3.1.51), encoded by SP670_RS08460.
- CTP + H+ + 1,2-dianteisoheptadecanoyl-sn-glycerol 3-phosphate (14-methyl-hexadecanoyl, anteiso-C17) => CDP-1,2-dianteisoheptadecanoylglycerol (14-methyl-hexadecanoyl, anteiso-C17) + Diphosphate in the cytosol. anteisoheptadecanoyl-phosphatidate cytidylyltransferase (EC 2.7.7.41), encoded by SP670_RS01685.
- CDP-1,2-dianteisoheptadecanoylglycerol (14-methyl-hexadecanoyl, anteiso-C17) + Glycerol 3-phosphate => CMP + H+ + Phosphatidylglycerophosphate (14-methyl-hexadecanoyl, anteiso-C17) in the cytosol. anteisoheptadecanoyl-CDPdiacylglycerolsn-glycerol-3-phosphate 3-phosphatidyltransferase (EC 2.7.8.5), encoded by SP670_RS12000.
- H2O + Phosphatidylglycerophosphate (14-methyl-hexadecanoyl, anteiso-C17) => Phosphatidylglycerol (14-methyl-hexadecanoyl, anteiso-C17) + phosphate in the cytosol. anteisoheptadecanoyl-Phosphatidylglycerophosphate phosphohydrolase (EC 3.1.3.27), encoded by SP670_RS10045.
- CDP-1,2-dianteisoheptadecanoylglycerol (14-methyl-hexadecanoyl, anteiso-C17) + L-serine => CMP + H+ + Phosphatidylserine (14-methyl-hexadecanoyl, anteiso-C17) in the cytosol. anteisoheptadecanoyl-CDPdiacylglycerol-serine O-phosphatidyltransferase (EC 2.7.8.8), no gene assigned.
- H+ + Phosphatidylserine (14-methyl-hexadecanoyl, anteiso-C17) => CO2 + Phosphatidylethanolamine (14-methyl-hexadecanoyl, anteiso-C17) in the cytosol. anteisoheptadecanoyl-phosphatidylserine decarboxylase (EC 4.1.1.65), no gene assigned.
- H2O + 1,2-dianteisoheptadecanoyl-sn-glycerol 3-phosphate (14-methyl-hexadecanoyl, anteiso-C17) => 1,2-Dianteisoheptadecanoyl-sn-glycerol + phosphate in the cytosol. anteisoheptadecanoyl-phosphatidic acid phosphatase (EC 3.1.3.4), no gene assigned.
- 1,2-Dianteisoheptadecanoyl-sn-glycerol + UDPglucose <=> H+ + Monoglucosyl-1,2 dianteisoheptadecanoylglycerol + UDP in the cytosol. anteisoheptadecanoyl-UDP-glucosyltransferase (monoglucosyl), no gene assigned.
- Monoglucosyl-1,2 dianteisoheptadecanoylglycerol + UDPglucose <=> Diglucosyl-1,2 dianteisoheptadecanoylglycerol + H+ + UDP in the cytosol. anteisoheptadecanoyl-UDP-glucosyltransferase (diglucosyl), no gene assigned.
- 1,2-Dianteisoheptadecanoyl-sn-glycerol + ATP => ADP + H+ + 1,2-dianteisoheptadecanoyl-sn-glycerol 3-phosphate (14-methyl-hexadecanoyl, anteiso-C17) in the cytosol. anteisoheptadecanoyl-Diacylglycerol kinase (EC 2.7.1.107), encoded by SP670_RS06695.
- Glycerol 3-phosphate + H+ + fa1coa,Iso-C14:0 CoA Isotetradecanoyl-CoA => 1-isotetradecanoyl-sn-glycerol 3-phosphate (12-methyl-tridecanoyl, iso-C14) + CoA in the cytosol. isotetradecanoyl-glycerol-3-phosphate O-acyltransferase (EC 2.3.1.15), encoded by SP670_RS00580 and SP670_RS07305.
- 1-isotetradecanoyl-sn-glycerol 3-phosphate (12-methyl-tridecanoyl, iso-C14) + fa1coa,Iso-C14:0 CoA Isotetradecanoyl-CoA => CoA + H+ + 1,2-diisotetradecanoyl-sn-glycerol 3-phosphate (12-methyl-tridecanoyl, iso-C14) in the cytosol. isotetradecanoyl-1-acylglycerol-3-phosphate O-acyltransferase (EC 2.3.1.51), encoded by SP670_RS08460.
- CTP + H+ + 1,2-diisotetradecanoyl-sn-glycerol 3-phosphate (12-methyl-tridecanoyl, iso-C14) => CDP-1,2-diisotetradecanoylglycerol (12-methyl-tridecanoyl, iso-C14) + Diphosphate in the cytosol. isotetradecanoyl-phosphatidate cytidylyltransferase (EC 2.7.7.41), encoded by SP670_RS01685.
- CDP-1,2-diisotetradecanoylglycerol (12-methyl-tridecanoyl, iso-C14) + Glycerol 3-phosphate => CMP + H+ + Phosphatidylglycerophosphate (12-methyltridecanoyl, iso-C14) in the cytosol. isotetradecanoyl-CDPdiacylglycerolsn-glycerol-3-phosphate 3-phosphatidyltransferase (EC 2.7.8.5), encoded by SP670_RS12000.
- H2O + Phosphatidylglycerophosphate (12-methyltridecanoyl, iso-C14) => Phosphatidylglycerol (12-methyltridecanoyl, iso-C14) + phosphate in the cytosol. isotetradecanoyl-Phosphatidylglycerophosphate phosphohydrolase (EC 3.1.3.27), encoded by SP670_RS10045.
- Glycerol 3-phosphate + H+ + fa3coa,Iso-C15:0 CoA Isopentadecanoyl-CoA => 1-isopentadecanoyl-sn-glycerol 3-phosphate (13-methyl-tetradecanoyl, iso-C15) + CoA in the cytosol. isopentadecanoyl-glycerol-3-phosphate O-acyltransferase (EC 2.3.1.15), encoded by SP670_RS07305 and SP670_RS00580.
- 1-isopentadecanoyl-sn-glycerol 3-phosphate (13-methyl-tetradecanoyl, iso-C15) + fa3coa,Iso-C15:0 CoA Isopentadecanoyl-CoA => CoA + H+ + 1,2-diisopentadecanoyl-sn-glycerol 3-phosphate (13-methyl-tetradecanoyl, iso-C15) in the cytosol. isopentadecanoyl-1-acylglycerol-3-phosphate O-acyltransferase (EC 2.3.1.51), encoded by SP670_RS08460.
- CTP + H+ + 1,2-diisopentadecanoyl-sn-glycerol 3-phosphate (13-methyl-tetradecanoyl, iso-C15) => CDP-1,2-diisopentadecanoylglycerol (13-methyl-tetradecanoyl, iso-C15) + Diphosphate in the cytosol. isopentadecanoyl-phosphatidate cytidylyltransferase (EC 2.7.7.41), encoded by SP670_RS01685.
- CDP-1,2-diisopentadecanoylglycerol (13-methyl-tetradecanoyl, iso-C15) + Glycerol 3-phosphate => CMP + H+ + Phosphatidylglycerophosphate (13-methyltetradecanoyl, iso-C15) in the cytosol. isopentadecanoyl-CDPdiacylglycerolsn-glycerol-3-phosphate 3-phosphatidyltransferase (EC 2.7.8.5), encoded by SP670_RS12000.
- H2O + Phosphatidylglycerophosphate (13-methyltetradecanoyl, iso-C15) => Phosphatidylglycerol (13-methyltetradecanoyl, iso-C15) + phosphate in the cytosol. isopentadecanoyl-Phosphatidylglycerophosphate phosphohydrolase (EC 3.1.3.27), encoded by SP670_RS10045.
- Glycerol 3-phosphate + H+ + fa6coa,Iso-C16:0 CoA Isohexadecanoyl-CoA => 1-isohexadecanoyl-sn-glycerol 3-phosphate (14-methyl-pentadecanoyl, iso-C16) + CoA in the cytosol. isohexadecanoyl-glycerol-3-phosphate O-acyltransferase (EC 2.3.1.15), encoded by SP670_RS00580 and SP670_RS07305.
- 1-isohexadecanoyl-sn-glycerol 3-phosphate (14-methyl-pentadecanoyl, iso-C16) + fa6coa,Iso-C16:0 CoA Isohexadecanoyl-CoA => CoA + H+ + 1,2-diisohexadecanoyl-sn-glycerol 3-phosphate (14-methyl-pentadecanoyl, iso-C16) in the cytosol. isohexadecanoyl-1-acylglycerol-3-phosphate O-acyltransferase (EC 2.3.1.51), encoded by SP670_RS08460.
- CTP + H+ + 1,2-diisohexadecanoyl-sn-glycerol 3-phosphate (14-methyl-pentadecanoyl, iso-C16) => CDP-1,2-diisohexadecanoylglycerol (14-methyl-pentadecanoyl, iso-C16) + Diphosphate in the cytosol. isohexadecanoyl-phosphatidate cytidylyltransferase (EC 2.7.7.41), encoded by SP670_RS01685.
- CDP-1,2-diisohexadecanoylglycerol (14-methyl-pentadecanoyl, iso-C16) + Glycerol 3-phosphate => CMP + H+ + Phosphatidylglycerophosphate (14-methylpentadecanoyl, iso-C16) in the cytosol. isohexadecanoyl-CDPdiacylglycerolsn-glycerol-3-phosphate 3-phosphatidyltransferase (EC 2.7.8.5), encoded by SP670_RS12000.
- H2O + Phosphatidylglycerophosphate (14-methylpentadecanoyl, iso-C16) => Phosphatidylglycerol (14-methylpentadecanoyl, iso-C16) + phosphate in the cytosol. isohexadecanoyl-Phosphatidylglycerophosphate phosphohydrolase (EC 3.1.3.27), encoded by SP670_RS10045.
- Glycerol 3-phosphate + fa11coa, Iso-C17:0 CoA Isoheptadecanoyl-CoA => 1-isoheptadecanoyl-sn-glycerol 3-phosphate (15-methyl-hexadecanoyl, iso-C17) + CoA in the cytosol. isoheptadecanoyl-glycerol-3-phosphate O-acyltransferase (EC 2.3.1.15), encoded by SP670_RS00580 and SP670_RS07305.
- 1-isoheptadecanoyl-sn-glycerol 3-phosphate (15-methyl-hexadecanoyl, iso-C17) + fa11coa, Iso-C17:0 CoA Isoheptadecanoyl-CoA => CoA + 1,2-diisoheptadecanoyl-sn-glycerol 3-phosphate (15-methyl-hexadecanoyl, iso-C17) in the cytosol. isoheptadecanoyl-1-acylglycerol-3-phosphate O-acyltransferase (EC 2.3.1.51), encoded by SP670_RS08460.
- CTP + H+ + 1,2-diisoheptadecanoyl-sn-glycerol 3-phosphate (15-methyl-hexadecanoyl, iso-C17) => CDP-1,2-diisoheptadecanoylglycerol (15-methyl-hexadecanoyl, iso-C17) + Diphosphate in the cytosol. isoheptadecanoyl-phosphatidate cytidylyltransferase (EC 2.7.7.41), encoded by SP670_RS01685.
- CDP-1,2-diisoheptadecanoylglycerol (15-methyl-hexadecanoyl, iso-C17) + Glycerol 3-phosphate => CMP + H+ + Phosphatidylglycerophosphate (15-methyl-hexadecanoyl, iso-C17) in the cytosol. isoheptadecanoyl-CDPdiacylglycerolsn-glycerol-3-phosphate 3-phosphatidyltransferase (EC 2.7.8.5), encoded by SP670_RS12000.
- H2O + Phosphatidylglycerophosphate (15-methyl-hexadecanoyl, iso-C17) => Phosphatidylglycerol (15-methyl-hexadecanoyl, iso-C17) + phosphate in the cytosol. isoheptadecanoyl-Phosphatidylglycerophosphate phosphohydrolase (EC 3.1.3.27), encoded by SP670_RS10045.
- CDP-1,2-diisoheptadecanoylglycerol (15-methyl-hexadecanoyl, iso-C17) + L-serine => CMP + H+ + Phosphatidylserine (15-methyl-hexadecanoyl, iso-C17) in the cytosol. isoheptadecanoyl-CDPdiacylglycerol-serine O-phosphatidyltransferase (EC 2.7.8.8), no gene assigned.
- H+ + Phosphatidylserine (15-methyl-hexadecanoyl, iso-C17) => CO2 + Phosphatidylethanolamine (15-methyl-hexadecanoyl, iso-C17) in the cytosol. isoheptadecanoyl-phosphatidylserine decarboxylase (EC 4.1.1.65), no gene assigned.
- H2O + 1,2-diisoheptadecanoyl-sn-glycerol 3-phosphate (15-methyl-hexadecanoyl, iso-C17) => 1,2-Diisoheptadecanoyl-sn-glycerol + phosphate in the cytosol. isoheptadecanoyl-phosphatidic acid phosphatase (EC 3.1.3.4), no gene assigned.
- 1,2-Diisoheptadecanoyl-sn-glycerol + ATP => ADP + H+ + 1,2-diisoheptadecanoyl-sn-glycerol 3-phosphate (15-methyl-hexadecanoyl, iso-C17) in the cytosol. isoheptadecanoyl-Diacylglycerol kinase (EC 2.7.1.107), encoded by SP670_RS06695.
- CTP + Glycerol 3-phosphate + H+ => CDPglycerol + Diphosphate in the cytosol. glycerol-3-phosphate cytidylyltransferase (EC 2.7.7.39), no gene assigned.
- Glycerol 3-phosphate + NAD+ <=> Dihydroxyacetone phosphate + H+ + NADH in the cytosol. Glycerol-3-Phosphate Dehydrogenase (NAD) (EC 1.1.1.94), encoded by SP670_RS11355.
- Glycerol 3-phosphate + NADP+ => Dihydroxyacetone phosphate + H+ + NADPH in the cytosol. glycerol-3-phosphate dehydrogenase (NADP) (EC 1.1.1.94), encoded by SP670_RS11355.
- Glycerol 3-phosphate + O2 => Dihydroxyacetone phosphate + Hydrogen peroxide in the cytosol. glycerol 3 phosphate oxidase (EC 1.1.3.21), encoded by SP670_RS11830.
- Acetyl-CoA + H2O + 2,3,4,5-Tetrahydrodipicolinate <=> N Acetyl L 2 amino 6 oxopimelate + CoA in the cytosol. apolipoprotein N acyl transferase (EC 2.3.1.-), encoded by 189423.5.116.peg.
- 1,2-Diacyl-sn-glycerol (didodecanoyl, n-C12:0) + ATP => ADP + H+ + 1,2-didodecanoyl-sn-glycerol 3-phosphate in the cytosol. diacylglycerol kinase (n-C12:0) (EC 2.7.1.107), encoded by SP670_RS06695.
- 1,2-Diacyl-sn-glycerol (ditetradecanoyl, n-C14:0) + ATP => ADP + H+ + 1,2-ditetradecanoyl-sn-glycerol 3-phosphate in the cytosol. diacylglycerol kinase (n-C14:0) (EC 2.7.1.107), encoded by SP670_RS06695.
- 1,2-Diacyl-sn-glycerol (ditetradec-7-enoyl, n-C14:1) + ATP => ADP + H+ + 1,2-ditetradec-7-enoyl-sn-glycerol 3-phosphate in the cytosol. diacylglycerol kinase (n-C14:1) (EC 2.7.1.107), encoded by SP670_RS06695.
- 1,2-Diacyl-sn-glycerol (dihexadecanoyl, n-C16:0) + ATP => ADP + H+ + 1,2-dihexadecanoyl-sn-glycerol 3-phosphate in the cytosol. diacylglycerol kinase (n-C16:0) (EC 2.7.1.107), encoded by SP670_RS06695.
- 1,2-Diacyl-sn-glycerol (dihexadec-9-enoyl, n-C16:1) + ATP => ADP + H+ + 1,2-dihexadec-9-enoyl-sn-glycerol 3-phosphate in the cytosol. diacylglycerol kinase (n-C16:1) (EC 2.7.1.107), encoded by SP670_RS06695.
- 1,2-Diacyl-sn-glycerol (dioctadec-11-enoyl, n-C18:1) + ATP => ADP + H+ + 1,2-dioctadec-11-enoyl-sn-glycerol 3-phosphate in the cytosol. diacylglycerol kinase (n-C18:1) (EC 2.7.1.107), encoded by SP670_RS06695.
- sn-Glycero-3-phosphocholine + H2O => Choline + Glycerol 3-phosphate + H+ in the cytosol. Glycerophosphodiester Phosphodiesterase (Glycerophosphocholine) (EC 3.1.4.2, 3.1.4.46), encoded by SP670_RS10105 or SP670_RS06565.
- sn-Glycero-3-phosphoethanolamine + H2O => Ethanolamine + Glycerol 3-phosphate + H+ in the cytosol. Glycerophosphodiester phosphodiesterase (Glycerophosphoethanolamine) (EC 3.1.4.46), encoded by SP670_RS10105 or SP670_RS06565.
- Glycerophosphoglycerol + H2O => Glycerol 3-phosphate + Glycerol + H+ in the cytosol. Glycerophosphodiester phosphodiesterase (Glycerophosphoglycerol) (EC 3.1.4.46), encoded by SP670_RS10105 or SP670_RS06565.
- 1,2-Dianteisopentadecanoyl-sn-glycerol + ATP => ADP + H+ + 1,2-dianteisopentadecanoyl-sn-glycerol 3-phosphate (12-methyl-tetradecanoyl, anteiso-C15) in the cytosol. anteisopentadecanoyl-Diacylglycerol kinase (EC 2.7.1.107), encoded by SP670_RS06695.
- 1,2-Diisohexadecanoyl-sn-glycerol + ATP => ADP + H+ + 1,2-diisohexadecanoyl-sn-glycerol 3-phosphate (14-methyl-pentadecanoyl, iso-C16) in the cytosol. isohexadecanoyl-Diacylglycerol kinase (EC 2.7.1.107), encoded by SP670_RS06695.
- 1,2-Diisopentadecanoyl-sn-glycerol + ATP => ADP + H+ + 1,2-diisopentadecanoyl-sn-glycerol 3-phosphate (13-methyl-tetradecanoyl, iso-C15) in the cytosol. isopentadecanoyl-Diacylglycerol kinase (EC 2.7.1.107), encoded by SP670_RS06695.
- 1,2-Diisotetradecanoyl-sn-glycerol + ATP => ADP + H+ + 1,2-diisotetradecanoyl-sn-glycerol 3-phosphate (12-methyl-tridecanoyl, iso-C14) in the cytosol. isotetradecanoyl-Diacylglycerol kinase (EC 2.7.1.107), encoded by SP670_RS06695.

Subsystem: Glycerophospholipid metabolism